One subsystem of FNED7-bin-2 (celawson87/reverseEcology), a genome-scale metabolic model of an organism or community that the file does not name: 5 reactions and 2 genes.
The model file names no subsystems; reactions are grouped by the subsystem or pathway that their identifiers have in BiGG, VMH, KEGG or MetaCyc, so a group may be only a fragment of its pathway.

1. Geranylgeranyl diphosphate geranylgeranyl diphosphate geranylgeranyltransferase, EC 2.5.1.32, 2.5.1.99
   2 Geranylgeranyl diphosphate -> PPi + H+ + Prephytoene diphosphate  (cytosol)
   Genes: FNED7-bin-2_CDS_2832

2. prephytoene diphosphate geranylgeranyl diphosphate geranylgeranyltransferase, EC 2.5.1.32
   Prephytoene diphosphate -> PPi + H+ + 15-cis-Phytoene  (cytosol)
   Genes: FNED7-bin-2_CDS_2832

3. prephytoene diphosphate geranylgeranyl diphosphate geranylgeranyltransferase, EC 2.5.1.32
   Prephytoene diphosphate -> PPi + H+ + Phytoene  (cytosol)
   Genes: FNED7-bin-2_CDS_2832

4. violaxanthin-neoxanthin isomerase (epoxide-opening), EC 5.3.99.9
   Violaxanthin <-> Neoxanthin  (cytosol)
   Genes: FNED7-bin-2_CDS_1872

5. violaxanthin neoxanthin isomerase epoxide opening, EC 5.3.99.9
   9'-cis-Neoxanthin <-> 9-cis-Violaxanthin  (cytosol)
   Genes: FNED7-bin-2_CDS_1872

Genes: FNED7-bin-2_CDS_2832, FNED7-bin-2_CDS_1872

Subsystem: Carotenoid biosynthesis